One subsystem of AGORA2 Salmonella enterica subsp enterica serovar Enteritidis str SE15 1, a genome-scale metabolic model of Salmonella enterica subsp enterica serovar Enteritidis str SE15 1, version 2.01: 38 reactions and 62 genes.

- H2O + Salicin 6-phosphate -> 2-(Hydroxymethyl)phenol + D-Glucose 6-phosphate in the cytosol. 6-phospho-beta-glucosidase (EC 3.2.1.86), encoded by WP_001270471.1 or WP_000078780.1 or SEEE151_RS31685 or WP_001230141.1. MetaNetX MNXR68225.
- D-Glucose 6-phosphate <-> beta-D-glucose 6-phosphate in the cytosol. alpha-D-Glucose 6-phosphate ketol-isomerase (EC 5.3.1.9), encoded by SEEE151_RS44370 or WP_000790036.1. MetaNetX MNXR69084.
- beta-D-glucose 6-phosphate <-> D-Fructose 6-phosphate in the cytosol. beta-D-Glucose 6-phosphate ketol-isomerase (EC 5.3.1.9), encoded by SEEE151_RS44370 or WP_000790036.1. MetaNetX MNXR82946.
- ATP + D-Fructose 6-phosphate -> ADP + D-Fructose 1,6-bisphosphate + H+ in the cytosol. Phosphofructokinase (EC 2.7.1.11), encoded by 925126.3.1244_23.peg or 925126.3.785_22.peg. MetaNetX MNXR102507.
- D-Fructose 1,6-bisphosphate <-> Dihydroxyacetone phosphate + Glyceraldehyde 3-phosphate in the cytosol. Fructose-Bisphosphate Aldolase (EC 4.1.2.13), encoded by 925126.3.1636_5.peg or 925126.3.3858_4.peg. Rhea 14732; KEGG R01068; MetaNetX MNXR99459.
- Dihydroxyacetone phosphate <-> Glyceraldehyde 3-phosphate in the cytosol. Triose-Phosphate Isomerase (EC 5.3.1.1), encoded by 925126.3.765_45.peg. KEGG R01015; MetaNetX MNXR104918.
- Glyceraldehyde 3-phosphate + NAD+ + phosphate <-> 3-Phospho-D-glyceroyl phosphate + H+ + NADH in the cytosol. Glyceraldehyde-3-Phosphate Dehydrogenase (EC 1.2.1.12, 1.2.1.59), no gene assigned. Rhea 10303; KEGG R01061; MetaNetX MNXR100040.
- 3-Phospho-D-glyceroyl phosphate + H2O -> 3-Phospho-D-glycerate + H+ + phosphate in the cytosol. Acylphosphatase (EC 3.6.1.7), encoded by SEEE151_RS32375. KEGG R01515; MetaNetX MNXR95410.
- 3-Phospho-D-glycerate + ATP <-> 3-Phospho-D-glyceroyl phosphate + ADP in the cytosol. Phosphoglycerate Kinase (EC 2.7.2.3), encoded by 925126.3.1635_30.peg. Rhea 14804; KEGG R01512; MetaNetX MNXR102538.
- 3-Phospho-D-glyceroyl phosphate <-> 2,3-bisphosphonato-D-glycerate(5-) + H+ in the cytosol. Diphosphoglyceromutase (EC 5.4.2.4), encoded by WP_001103643.1 or SEEE151_RS39550 or SEEE151_RS38745. MetaNetX MNXR97765.
- Glyceraldehyde 3-phosphate + NADP+ + phosphate <-> 3-Phospho-D-glyceroyl phosphate + H+ + NADPH in the cytosol. D-Glyceraldehyde-3-phosphate:NADP+ oxidoreductase(phosphorylating) (EC 1.2.1.13, 1.2.1.59), encoded by 925126.3.2149_12.peg or 925126.3.78_12.peg. MetaNetX MNXR50925.
- D-Glycerate 2-phosphate <-> 3-Phospho-D-glycerate in the cytosol. Phosphoglycerate Mutase (EC 5.4.2.1, 5.4.2.11, 5.4.2.12), encoded by 925126.3.2218_33.peg or 925126.3.2906_34.peg or 925126.3.3166_33.peg. Rhea 15904; KEGG R01518; MetaNetX MNXR102547.
- D-Fructose 1,6-bisphosphate + H2O -> D-Fructose 6-phosphate + phosphate in the cytosol. Fructose-Bisphosphatase (EC 3.1.3.11), encoded by 925126.3.4561_8.peg or 925126.3.761_10.peg. MetaNetX MNXR99465.
- D-Glucose 6-phosphate <-> D-Fructose 6-phosphate in the cytosol. Glucose-6-Phosphate Isomerase (EC 5.3.1.9), encoded by 925126.3.4362_27.peg. MetaNetX MNXR102535.
- D-Glucose 1-phosphate <-> D-Glucose 6-phosphate in the cytosol. Phosphoglucomutase (EC 5.4.2.2, 5.4.2.5, 5.4.2.8), no gene assigned. KEGG R08639; MetaNetX MNXR102548.
- H2O + Salicin 6-phosphate -> 2-(Hydroxymethyl)phenol + beta-D-glucose 6-phosphate in the cytosol. Salicin 6 phosphate glucohydrolase (EC 3.2.1.86), encoded by (WP_001230141.1 or SEEE151_RS31685 or WP_000078780.1 or WP_001270471.1) or (WP_001270471.1 or WP_000078780.1 or WP_001230141.1 or SEEE151_RS31685). MetaNetX MNXR54928.
- Arbutin 6-phosphate + H2O -> D-Glucose 6-phosphate + Hydroquinone in the cytosol. Arbutin 6-phosphate glucohydrolase (EC 3.2.1.86), encoded by SEEE151_RS31685 or WP_001230141.1 or WP_000078780.1 or WP_001270471.1. MetaNetX MNXR80352.
- Arbutin 6-phosphate + H2O -> beta-D-glucose 6-phosphate + Hydroquinone in the cytosol. Arbutin 6-phosphate glucohydrolase (EC 3.2.1.86), encoded by (WP_001270471.1 or WP_000078780.1 or SEEE151_RS31685 or WP_001230141.1) or (SEEE151_RS31685 or WP_001230141.1 or WP_001270471.1 or WP_000078780.1). MetaNetX MNXR79708.
- Ethanol + NAD+ <-> Acetaldehyde + H+ + NADH in the cytosol. alcohol dehydrogenase (ethanol) (EC 1.1.1.1, 1.1.1.71), encoded by (SEEE151_RS24210 or WP_000864924.1 or WP_000152558.1 or SEEE151_RS39810 or SEEE151_RS45540 or WP_000645184.1) or (SEEE151_RS24210 or WP_000864924.1 or WP_000152558.1 or SEEE151_RS39810 or WP_000645184.1 or SEEE151_RS45540). Rhea 25293; KEGG R00754; MetaNetX MNXR95725.
- Acetaldehyde + H2O + NAD+ -> Acetate + 2 H+ + NADH in the cytosol. Aldehyde Dehydrogenase (Acetaldehyde, NAD) (EC 1.2.1.3, 1.2.1.5), encoded by WP_000153505.1 or WP_001097684.1 or WP_000183988.1 or SEEE151_RS31295 or WP_001286397.1. Rhea 25297; KEGG R00710; MetaNetX MNXR95749.
- Acetate + ATP + CoA -> Acetyl-CoA + AMP + Diphosphate in the cytosol. Acetyl Coenzyme A Synthetase (EC 6.2.1.1), encoded by SEEE151_RS44620 or WP_000083871.1. Rhea 23179; KEGG R00235; MetaNetX MNXR95413.
- S-Acetyldihydrolipoamide + CoA <-> Acetyl-CoA + dihydrolipoamide in the cytosol. pyruvate dehydrogenase (dihydrolipoamide) reversible (EC 2.3.1.12), encoded by SEEE151_RS30315. MetaNetX MNXR55828.
- dihydrolipoamide + NAD+ -> H+ + lipoamide + NADH in the cytosol. pyruvate dehydrogenase (dihydrolipoamide dehydrogenase) (EC 1.8.1.4), encoded by SEEE151_RS36070 or WP_000972965.1. MetaNetX MNXR55548.
- Acetaldehyde + Thiamine diphosphate <-> Hydroxy ethyl Thiamin diphosphate in the cytosol. Thiamin diphosphate carboxylase, encoded by SEEE151_RS33225 or SEEE151_RS33225. MetaNetX MNXR73687.
- D-Glyceraldehyde + H2O + NAD+ -> D-glycerate + 2 H+ + NADH in the cytosol. aldehyde dehydrogenase D glyceraldehyde NAD, encoded by WP_001286397.1 or SEEE151_RS31295 or WP_000183988.1 or WP_001097684.1 or WP_000153505.1.
- 6-Phospho-beta-D-glucosyl-(1,4)-D-glucose + H2O -> D-Glucose 6-phosphate + D-glucose in the cytosol. 6-phospho-beta-glucosidase (EC 3.2.1.86), encoded by (WP_000078780.1 or WP_001270471.1 or WP_001230141.1 or SEEE151_RS31685) or (WP_001230141.1 or SEEE151_RS31685 or WP_000078780.1 or WP_001270471.1). MetaNetX MNXR93692.
- beta D-glucose <-> D-glucose in the cytosol. aldose 1-epimerase (glucose), reversible (EC 5.1.3.3), encoded by (SEEE151_RS38705 or WP_001675324.1) or SEEE151_RS38690. MetaNetX MNXR93728.
- ATP + D-glucose -> ADP + D-Glucose 6-phosphate + H+ in the cytosol. Hexokinase (D-Glucose:ATP) (EC 2.7.1.1, 2.7.1.2), encoded by WP_000170380.1 or SEEE151_RS33235. Rhea 17828; KEGG R00299; MetaNetX MNXR100612.
- D-Glycerate 2-phosphate <-> H2O + Phosphoenolpyruvate in the cytosol. Enolase (EC 4.2.1.11), encoded by 925126.3.1768_3.peg. Rhea 10167; KEGG R00658; MetaNetX MNXR97932.
- ADP + H+ + Phosphoenolpyruvate -> ATP + Pyruvate in the cytosol. Pyruvate Kinase (EC 2.7.1.40), encoded by 925126.3.391_36.peg or 925126.3.4723_36.peg. Rhea 18160; KEGG R00200; MetaNetX MNXR103371.
- L-lactate + NAD+ <-> H+ + NADH + Pyruvate in the cytosol. L-Lactate Dehydrogenase (EC 1.1.1.27), encoded by SEEE151_RS37595 or SEEE151_RS37595. Rhea 23447; KEGG R00703; MetaNetX MNXR101040.
- ATP + H2O + Pyruvate -> AMP + 2 H+ + Phosphoenolpyruvate + phosphate in the cytosol. phosphoenolpyruvate synthase (EC 2.7.9.2), encoded by WP_000069336.1 or SEEE151_RS28125. MetaNetX MNXR4414.
- ATP + D-Fructose 1-phosphate -> ADP + D-Fructose 1,6-bisphosphate + H+ in the cytosol. fructose-1-phosphate kinase (EC 2.7.1.56), encoded by ((WP_000091249.1 or SEEE151_RS41675) and unknown gene) or (WP_001049364.1 or SEEE151_RS38700). MetaNetX MNXR2301.
- D-Glucose 1-phosphate + H2O -> D-glucose + phosphate in the cytosol. Glucose-1-phosphatase, irreversible, encoded by WP_000965695.1.
- ATP + D-Glucose 1-phosphate + H+ -> ADP alpha-D-glucoside(2-) + Diphosphate in the cytosol. glucose-1-phosphate adenylyltransferase (EC 2.7.7.27), encoded by unknown gene and (WP_000253995.1 or SEEE151_RS40770). MetaNetX MNXR33815.
- ATP + beta D-glucose -> ADP + beta-D-glucose 6-phosphate + H+ in the cytosol. ATPD-glucose 6-phosphotransferase (EC 2.7.1.1), encoded by SEEE151_RS33235 or WP_000170380.1. MetaNetX MNXR5673.
- 3-Phospho-D-erythronate <-> H2O + Phosphoenol-4-deoxy-3-tetrulosonate in the cytosol. 3-Phospho-D-erythronate hydro-lyase, encoded by WP_001255563.1 or SEEE151_RS25305.
- ATP + D-Tagatose 6-phosphate -> ADP + H+ + D-Tagatose 1,6-biphosphate in the cytosol. Phosphofructokinase (EC 2.7.1.11), encoded by (unknown gene and (WP_000091249.1 or SEEE151_RS41675)) or SEEE151_RS27695 or (WP_001049364.1 or SEEE151_RS38700). MetaNetX MNXR4173.

Genes: WP_001270471.1, WP_000078780.1, SEEE151_RS31685, WP_001230141.1, SEEE151_RS44620, WP_000083871.1, SEEE151_RS32375, SEEE151_RS24210, WP_000864924.1, WP_000152558.1, SEEE151_RS39810, SEEE151_RS45540, WP_000645184.1, WP_000153505.1, WP_001097684.1, WP_000183988.1, SEEE151_RS31295, WP_001286397.1, WP_001103643.1, SEEE151_RS39550, SEEE151_RS38745, 925126.3.1768_3.peg, 925126.3.1636_5.peg, 925126.3.3858_4.peg, 925126.3.4561_8.peg, 925126.3.761_10.peg, WP_000091249.1, SEEE151_RS41675, WP_001049364.1, SEEE151_RS38700, WP_000965695.1, SEEE151_RS44370, WP_000790036.1, SEEE151_RS38705, WP_001675324.1, SEEE151_RS38690, 925126.3.2149_12.peg, 925126.3.78_12.peg, WP_000253995.1, SEEE151_RS40770, WP_000170380.1, SEEE151_RS33235, SEEE151_RS37595, SEEE151_RS30315, SEEE151_RS36070, WP_000972965.1, WP_001255563.1, SEEE151_RS25305, 925126.3.1244_23.peg, 925126.3.785_22.peg, SEEE151_RS27695, 925126.3.4362_27.peg, 925126.3.1635_30.peg, 925126.3.2218_33.peg, 925126.3.2906_34.peg, 925126.3.3166_33.peg, WP_000069336.1, SEEE151_RS28125, 925126.3.391_36.peg, 925126.3.4723_36.peg, SEEE151_RS33225, 925126.3.765_45.peg

Subsystem: Glycolysis/gluconeogenesis